# Fatty acid metabolism - Chanodichthys erythropterus (predatory carp) (part 1 of 2)
KEGG pathway cery01212
Organism: Chanodichthys erythropterus (predatory carp) (Eukaryotes > Animals > Fishes > Cypriniformes)
Genes are placed on KEGG's reference pathway by orthology. The organism may not use every step.
Class: Pathway map

Fatty acid biosynthesis, elongation (module M00083, complete in this genome):
1) Acetyl-[acyl-carrier protein] + Malonyl-[acyl-carrier protein] => Acetoacetyl-[acp]. Acetyl-[acyl-carrier protein] + Malonyl-[acyl-carrier protein] <=> Acetoacetyl-[acp] + CO2 + Acyl-carrier protein (R04355, EC 2.3.1.179, 2.3.1.85). Catalysed by fatty acid synthase, animal type: fasn (137008348); 3-oxoacyl-[acyl-carrier-protein] synthase II: oxsm (137037701).
2) Acetoacetyl-[acp] => (3R)-3-Hydroxybutanoyl-[acyl-carrier protein]. (3R)-3-Hydroxybutanoyl-[acyl-carrier protein] + NADP+ <=> Acetoacetyl-[acp] + NADPH + H+ (R04533, EC 2.3.1.85, 1.1.1.-). Catalysed by fatty acid synthase, animal type: fasn; carbonyl reductase 4 / 3-oxoacyl-[acyl-carrier protein] reductase beta subunit: cbr4 (137018908).
3) (3R)-3-Hydroxybutanoyl-[acyl-carrier protein] => But-2-enoyl-[acyl-carrier protein]. (3R)-3-Hydroxybutanoyl-[acyl-carrier protein] <=> But-2-enoyl-[acyl-carrier protein] + H2O (R04428, EC 2.3.1.85, 4.2.1.-). Catalysed by fatty acid synthase, animal type: fasn; 3-hydroxyacyl-thioester dehydratase, animal type: 137027875.
4) But-2-enoyl-[acyl-carrier protein] => Butyryl-[acp]. Butyryl-[acp] + NADP+ <=> But-2-enoyl-[acyl-carrier protein] + NADPH + H+ (R04430, EC 2.3.1.85, 1.3.1.-). Catalysed by fatty acid synthase, animal type: fasn; mitochondrial enoyl-[acyl-carrier protein] reductase / trans-2-enoyl-CoA reductase: 137019468, mecr (137029937).
5) Butyryl-[acp] + Malonyl-[acyl-carrier protein] => 3-Oxohexanoyl-[acp]. Butyryl-[acp] + Malonyl-[acyl-carrier protein] <=> 3-Oxohexanoyl-[acp] + CO2 + Acyl-carrier protein (R04952, EC 2.3.1.179, 2.3.1.85). Catalysed by fatty acid synthase, animal type: fasn; 3-oxoacyl-[acyl-carrier-protein] synthase II: oxsm.
6) 3-Oxohexanoyl-[acp] => (3R)-3-Hydroxyhexanoyl-[acyl-carrier protein]. (3R)-3-Hydroxyhexanoyl-[acyl-carrier protein] + NADP+ <=> 3-Oxohexanoyl-[acp] + NADPH + H+ (R04953, EC 2.3.1.85, 1.1.1.-). Catalysed by fatty acid synthase, animal type: fasn; carbonyl reductase 4 / 3-oxoacyl-[acyl-carrier protein] reductase beta subunit: cbr4.
7) (3R)-3-Hydroxyhexanoyl-[acyl-carrier protein] => trans-Hex-2-enoyl-[acp]. (3R)-3-Hydroxyhexanoyl-[acyl-carrier protein] <=> trans-Hex-2-enoyl-[acp] + H2O (R04954, EC 2.3.1.85, 4.2.1.-). Catalysed by fatty acid synthase, animal type: fasn; 3-hydroxyacyl-thioester dehydratase, animal type: 137027875.
8) trans-Hex-2-enoyl-[acp] => Hexanoyl-[acp]. Hexanoyl-[acp] + NADP+ <=> trans-Hex-2-enoyl-[acp] + NADPH + H+ (R04956, EC 2.3.1.85, 1.3.1.-). Catalysed by fatty acid synthase, animal type: fasn; mitochondrial enoyl-[acyl-carrier protein] reductase / trans-2-enoyl-CoA reductase: 137019468, mecr.
9) Hexanoyl-[acp] + Malonyl-[acyl-carrier protein] => 3-Oxooctanoyl-[acp]. Hexanoyl-[acp] + Malonyl-[acyl-carrier protein] <=> 3-Oxooctanoyl-[acp] + CO2 + Acyl-carrier protein (R04957, EC 2.3.1.179, 2.3.1.85). Catalysed by fatty acid synthase, animal type: fasn; 3-oxoacyl-[acyl-carrier-protein] synthase II: oxsm.
10) 3-Oxooctanoyl-[acp] => (3R)-3-Hydroxyoctanoyl-[acyl-carrier protein]. (3R)-3-Hydroxyoctanoyl-[acyl-carrier protein] + NADP+ <=> 3-Oxooctanoyl-[acp] + NADPH + H+ (R04536, EC 2.3.1.85, 1.1.1.-). Catalysed by fatty acid synthase, animal type: fasn; carbonyl reductase 4 / 3-oxoacyl-[acyl-carrier protein] reductase beta subunit: cbr4.
11) (3R)-3-Hydroxyoctanoyl-[acyl-carrier protein] => trans-Oct-2-enoyl-[acp]. (3R)-3-Hydroxyoctanoyl-[acyl-carrier protein] <=> trans-Oct-2-enoyl-[acp] + H2O (R04537, EC 2.3.1.85, 4.2.1.-). Catalysed by fatty acid synthase, animal type: fasn; 3-hydroxyacyl-thioester dehydratase, animal type: 137027875.
12) trans-Oct-2-enoyl-[acp] => Octanoyl-[acp]. Octanoyl-[acp] + NADP+ <=> trans-Oct-2-enoyl-[acp] + NADPH + H+ (R04959, EC 2.3.1.85, 1.3.1.-). Catalysed by fatty acid synthase, animal type: fasn; mitochondrial enoyl-[acyl-carrier protein] reductase / trans-2-enoyl-CoA reductase: 137019468, mecr.
13) Octanoyl-[acp] + Malonyl-[acyl-carrier protein] => 3-Oxodecanoyl-[acp]. Octanoyl-[acp] + Malonyl-[acyl-carrier protein] <=> 3-Oxodecanoyl-[acp] + CO2 + Acyl-carrier protein (R04960, EC 2.3.1.179, 2.3.1.85). Catalysed by fatty acid synthase, animal type: fasn; 3-oxoacyl-[acyl-carrier-protein] synthase II: oxsm.
14) 3-Oxodecanoyl-[acp] => (3R)-3-Hydroxydecanoyl-[acyl-carrier protein]. (3R)-3-Hydroxydecanoyl-[acyl-carrier protein] + NADP+ <=> 3-Oxodecanoyl-[acp] + NADPH (R04534, EC 2.3.1.85, 1.1.1.-). Catalysed by fatty acid synthase, animal type: fasn; carbonyl reductase 4 / 3-oxoacyl-[acyl-carrier protein] reductase beta subunit: cbr4.
15) (3R)-3-Hydroxydecanoyl-[acyl-carrier protein] => trans-Dec-2-enoyl-[acp]. (3R)-3-Hydroxydecanoyl-[acyl-carrier protein] <=> trans-Dec-2-enoyl-[acp] + H2O (R04535, EC 2.3.1.85, 4.2.1.-). Catalysed by fatty acid synthase, animal type: fasn; 3-hydroxyacyl-thioester dehydratase, animal type: 137027875.
16) trans-Dec-2-enoyl-[acp] => Decanoyl-[acp]. Decanoyl-[acp] + NADP+ <=> trans-Dec-2-enoyl-[acp] + NADPH + H+ (R04962, EC 2.3.1.85, 1.3.1.-). Catalysed by fatty acid synthase, animal type: fasn; mitochondrial enoyl-[acyl-carrier protein] reductase / trans-2-enoyl-CoA reductase: 137019468, mecr.
17) Decanoyl-[acp] + Malonyl-[acyl-carrier protein] => 3-Oxododecanoyl-[acp]. Decanoyl-[acp] + Malonyl-[acyl-carrier protein] <=> 3-Oxododecanoyl-[acp] + CO2 + Acyl-carrier protein (R04963, EC 2.3.1.179, 2.3.1.85). Catalysed by fatty acid synthase, animal type: fasn; 3-oxoacyl-[acyl-carrier-protein] synthase II: oxsm.
18) 3-Oxododecanoyl-[acp] => (3R)-3-Hydroxydodecanoyl-[acyl-carrier protein]. (3R)-3-Hydroxydodecanoyl-[acyl-carrier protein] + NADP+ <=> 3-Oxododecanoyl-[acp] + NADPH + H+ (R04964, EC 2.3.1.85, 1.1.1.-). Catalysed by fatty acid synthase, animal type: fasn; carbonyl reductase 4 / 3-oxoacyl-[acyl-carrier protein] reductase beta subunit: cbr4.
19) (3R)-3-Hydroxydodecanoyl-[acyl-carrier protein] => trans-Dodec-2-enoyl-[acp]. (3R)-3-Hydroxydodecanoyl-[acyl-carrier protein] <=> trans-Dodec-2-enoyl-[acp] + H2O (R04965, EC 2.3.1.85, 4.2.1.-). Catalysed by fatty acid synthase, animal type: fasn; 3-hydroxyacyl-thioester dehydratase, animal type: 137027875.
20) trans-Dodec-2-enoyl-[acp] => Dodecanoyl-[acyl-carrier protein]. Dodecanoyl-[acyl-carrier protein] + NADP+ <=> trans-Dodec-2-enoyl-[acp] + NADPH + H+ (R04725, EC 2.3.1.85, 1.3.1.-). Catalysed by fatty acid synthase, animal type: fasn; mitochondrial enoyl-[acyl-carrier protein] reductase / trans-2-enoyl-CoA reductase: 137019468, mecr.
21) Dodecanoyl-[acyl-carrier protein] + Malonyl-[acyl-carrier protein] => 3-Oxotetradecanoyl-[acp]. Dodecanoyl-[acyl-carrier protein] + Malonyl-[acyl-carrier protein] <=> 3-Oxotetradecanoyl-[acp] + CO2 + Acyl-carrier protein (R04726, EC 2.3.1.179, 2.3.1.85). Catalysed by fatty acid synthase, animal type: fasn; 3-oxoacyl-[acyl-carrier-protein] synthase II: oxsm.
22) 3-Oxotetradecanoyl-[acp] => (3R)-3-Hydroxytetradecanoyl-[acyl-carrier protein]. (3R)-3-Hydroxytetradecanoyl-[acyl-carrier protein] + NADP+ <=> 3-Oxotetradecanoyl-[acp] + NADPH + H+ (R04566, EC 2.3.1.85, 1.1.1.-). Catalysed by fatty acid synthase, animal type: fasn; carbonyl reductase 4 / 3-oxoacyl-[acyl-carrier protein] reductase beta subunit: cbr4.
23) (3R)-3-Hydroxytetradecanoyl-[acyl-carrier protein] => trans-Tetradec-2-enoyl-[acp]. (3R)-3-Hydroxytetradecanoyl-[acyl-carrier protein] <=> trans-Tetradec-2-enoyl-[acp] + H2O (R04568, EC 2.3.1.85, 4.2.1.-). Catalysed by fatty acid synthase, animal type: fasn; 3-hydroxyacyl-thioester dehydratase, animal type: 137027875.
24) trans-Tetradec-2-enoyl-[acp] => Tetradecanoyl-[acp]. Tetradecanoyl-[acp] + NADP+ <=> trans-Tetradec-2-enoyl-[acp] + NADPH + H+ (R04967, EC 2.3.1.85, 1.3.1.-). Catalysed by fatty acid synthase, animal type: fasn; mitochondrial enoyl-[acyl-carrier protein] reductase / trans-2-enoyl-CoA reductase: 137019468, mecr.
25) Tetradecanoyl-[acp] + Malonyl-[acyl-carrier protein] => 3-Oxohexadecanoyl-[acp]. Tetradecanoyl-[acp] + Malonyl-[acyl-carrier protein] <=> 3-Oxohexadecanoyl-[acp] + CO2 + Acyl-carrier protein (R04968, EC 2.3.1.179, 2.3.1.85). Catalysed by fatty acid synthase, animal type: fasn; 3-oxoacyl-[acyl-carrier-protein] synthase II: oxsm.
26) 3-Oxohexadecanoyl-[acp] => (3R)-3-Hydroxypalmitoyl-[acyl-carrier protein]. (3R)-3-Hydroxypalmitoyl-[acyl-carrier protein] + NADP+ <=> 3-Oxohexadecanoyl-[acp] + NADPH + H+ (R04543, EC 2.3.1.85, 1.1.1.-). Catalysed by fatty acid synthase, animal type: fasn; carbonyl reductase 4 / 3-oxoacyl-[acyl-carrier protein] reductase beta subunit: cbr4.
27) (3R)-3-Hydroxypalmitoyl-[acyl-carrier protein] => trans-Hexadec-2-enoyl-[acp]. (3R)-3-Hydroxypalmitoyl-[acyl-carrier protein] <=> trans-Hexadec-2-enoyl-[acp] + H2O (R04544, EC 2.3.1.85, 4.2.1.-). Catalysed by fatty acid synthase, animal type: fasn; 3-hydroxyacyl-thioester dehydratase, animal type: 137027875.
28) trans-Hexadec-2-enoyl-[acp] => Hexadecanoyl-[acp]. Hexadecanoyl-[acp] + NADP+ <=> trans-Hexadec-2-enoyl-[acp] + NADPH + H+ (R04970, EC 2.3.1.85, 1.3.1.-). Catalysed by fatty acid synthase, animal type: fasn; mitochondrial enoyl-[acyl-carrier protein] reductase / trans-2-enoyl-CoA reductase: 137019468, mecr.

beta-Oxidation (module M00087, complete in this genome):
1) Palmitoyl-CoA => trans-Hexadec-2-enoyl-CoA. Palmitoyl-CoA + FAD <=> trans-Hexadec-2-enoyl-CoA + FADH2 (R01279, EC 1.3.3.6, 1.3.8.7, 1.3.8.8, 1.3.8.9). Catalysed by acyl-CoA oxidase: acox1 (137011014), acox3 (137031164); acyl-CoA dehydrogenase: acadm (137002839); long-chain-acyl-CoA dehydrogenase: 137022600, 137023124; very long chain acyl-CoA dehydrogenase: acadvl (137031094).
2) trans-Hexadec-2-enoyl-CoA <=> (S)-3-Hydroxyhexadecanoyl-CoA. (S)-3-Hydroxyhexadecanoyl-CoA <=> trans-Hexadec-2-enoyl-CoA + H2O (R04738, EC 4.2.1.17). Catalysed by enoyl-CoA hydratase: echs1 (137020057); enoyl-CoA hydratase / 3-hydroxyacyl-CoA dehydrogenase / 3,2-trans-enoyl-CoA isomerase: ehhadh (137035960); enoyl-CoA hydratase / long-chain 3-hydroxyacyl-CoA dehydrogenase: hadhab (137006404), hadhaa (137018605).
3) (S)-3-Hydroxyhexadecanoyl-CoA <=> 3-Oxopalmitoyl-CoA. (S)-3-Hydroxyhexadecanoyl-CoA + NAD+ <=> 3-Oxopalmitoyl-CoA + NADH + H+ (R04737, EC 1.1.1.211, 1.1.1.35). Catalysed by 3-hydroxyacyl-CoA dehydrogenase: hadh (137032039); enoyl-CoA hydratase / 3-hydroxyacyl-CoA dehydrogenase / 3,2-trans-enoyl-CoA isomerase: ehhadh; enoyl-CoA hydratase / long-chain 3-hydroxyacyl-CoA dehydrogenase: hadhab, hadhaa.
4) 3-Oxopalmitoyl-CoA <=> Tetradecanoyl-CoA + Acetyl-CoA. Tetradecanoyl-CoA + Acetyl-CoA <=> CoA + 3-Oxopalmitoyl-CoA (R03991, EC 2.3.1.16). Catalysed by acetyl-CoA acyltransferase 2: acaa2 (137026199); acetyl-CoA acyltransferase: hadhb (137019204); acetyl-CoA acyltransferase 1: acaa1 (137013947).
5) Tetradecanoyl-CoA => trans-Tetradec-2-enoyl-CoA. Tetradecanoyl-CoA + FAD <=> trans-Tetradec-2-enoyl-CoA + FADH2 (R03990, EC 1.3.3.6, 1.3.8.7, 1.3.8.8, 1.3.8.9). Catalysed by acyl-CoA oxidase: acox1, acox3; acyl-CoA dehydrogenase: acadm; long-chain-acyl-CoA dehydrogenase: 137022600, 137023124; very long chain acyl-CoA dehydrogenase: acadvl.
6) trans-Tetradec-2-enoyl-CoA <=> (S)-3-Hydroxytetradecanoyl-CoA. (S)-3-Hydroxytetradecanoyl-CoA <=> trans-Tetradec-2-enoyl-CoA + H2O (R04740, EC 4.2.1.17). Catalysed by enoyl-CoA hydratase: echs1; enoyl-CoA hydratase / 3-hydroxyacyl-CoA dehydrogenase / 3,2-trans-enoyl-CoA isomerase: ehhadh; enoyl-CoA hydratase / long-chain 3-hydroxyacyl-CoA dehydrogenase: hadhab, hadhaa.
7) (S)-3-Hydroxytetradecanoyl-CoA <=> 3-Oxotetradecanoyl-CoA. (S)-3-Hydroxytetradecanoyl-CoA + NAD+ <=> 3-Oxotetradecanoyl-CoA + NADH (R04739, EC 1.1.1.211, 1.1.1.35). Catalysed by 3-hydroxyacyl-CoA dehydrogenase: hadh; enoyl-CoA hydratase / 3-hydroxyacyl-CoA dehydrogenase / 3,2-trans-enoyl-CoA isomerase: ehhadh; enoyl-CoA hydratase / long-chain 3-hydroxyacyl-CoA dehydrogenase: hadhab, hadhaa.
8) 3-Oxotetradecanoyl-CoA <=> Lauroyl-CoA + Acetyl-CoA. Lauroyl-CoA + Acetyl-CoA <=> CoA + 3-Oxotetradecanoyl-CoA (R03858, EC 2.3.1.16). Catalysed by acetyl-CoA acyltransferase 2: acaa2; acetyl-CoA acyltransferase: hadhb; acetyl-CoA acyltransferase 1: acaa1.
9) Lauroyl-CoA => 2-trans-Dodecenoyl-CoA. Lauroyl-CoA + FAD <=> 2-trans-Dodecenoyl-CoA + FADH2 (R03857, EC 1.3.3.6, 1.3.8.7, 1.3.8.8). Catalysed by acyl-CoA oxidase: acox1, acox3; acyl-CoA dehydrogenase: acadm; long-chain-acyl-CoA dehydrogenase: 137022600, 137023124.
10) 2-trans-Dodecenoyl-CoA <=> (S)-3-Hydroxydodecanoyl-CoA. (S)-3-Hydroxydodecanoyl-CoA <=> 2-trans-Dodecenoyl-CoA + H2O (R04170, EC 4.2.1.17). Catalysed by enoyl-CoA hydratase: echs1; enoyl-CoA hydratase / 3-hydroxyacyl-CoA dehydrogenase / 3,2-trans-enoyl-CoA isomerase: ehhadh; enoyl-CoA hydratase / long-chain 3-hydroxyacyl-CoA dehydrogenase: hadhab, hadhaa.
11) (S)-3-Hydroxydodecanoyl-CoA <=> 3-Oxododecanoyl-CoA. (S)-3-Hydroxydodecanoyl-CoA + NAD+ <=> 3-Oxododecanoyl-CoA + NADH + H+ (R04741, EC 1.1.1.211, 1.1.1.35). Catalysed by 3-hydroxyacyl-CoA dehydrogenase: hadh; enoyl-CoA hydratase / 3-hydroxyacyl-CoA dehydrogenase / 3,2-trans-enoyl-CoA isomerase: ehhadh; enoyl-CoA hydratase / long-chain 3-hydroxyacyl-CoA dehydrogenase: hadhab, hadhaa.
12) 3-Oxododecanoyl-CoA <=> Decanoyl-CoA + Acetyl-CoA. Decanoyl-CoA + Acetyl-CoA <=> CoA + 3-Oxododecanoyl-CoA (R04742, EC 2.3.1.16). Catalysed by acetyl-CoA acyltransferase 2: acaa2; acetyl-CoA acyltransferase: hadhb; acetyl-CoA acyltransferase 1: acaa1.
13) Decanoyl-CoA => trans-Dec-2-enoyl-CoA. Decanoyl-CoA + FAD <=> trans-Dec-2-enoyl-CoA + FADH2 (R04754, EC 1.3.3.6, 1.3.8.7, 1.3.8.8). Catalysed by acyl-CoA oxidase: acox1, acox3; acyl-CoA dehydrogenase: acadm; long-chain-acyl-CoA dehydrogenase: 137022600, 137023124.
14) trans-Dec-2-enoyl-CoA <=> (S)-Hydroxydecanoyl-CoA. (S)-Hydroxydecanoyl-CoA <=> trans-Dec-2-enoyl-CoA + H2O (R04744, EC 4.2.1.17). Catalysed by enoyl-CoA hydratase: echs1; enoyl-CoA hydratase / 3-hydroxyacyl-CoA dehydrogenase / 3,2-trans-enoyl-CoA isomerase: ehhadh; enoyl-CoA hydratase / long-chain 3-hydroxyacyl-CoA dehydrogenase: hadhab, hadhaa.
15) (S)-Hydroxydecanoyl-CoA <=> 3-Oxodecanoyl-CoA. (S)-Hydroxydecanoyl-CoA + NAD+ <=> 3-Oxodecanoyl-CoA + NADH + H+ (R04743, EC 1.1.1.211, 1.1.1.35). Catalysed by 3-hydroxyacyl-CoA dehydrogenase: hadh; enoyl-CoA hydratase / 3-hydroxyacyl-CoA dehydrogenase / 3,2-trans-enoyl-CoA isomerase: ehhadh; enoyl-CoA hydratase / long-chain 3-hydroxyacyl-CoA dehydrogenase: hadhab, hadhaa.
16) 3-Oxodecanoyl-CoA <=> Octanoyl-CoA + Acetyl-CoA. Octanoyl-CoA + Acetyl-CoA <=> CoA + 3-Oxodecanoyl-CoA (R03778, EC 2.3.1.16). Catalysed by acetyl-CoA acyltransferase 2: acaa2; acetyl-CoA acyltransferase: hadhb; acetyl-CoA acyltransferase 1: acaa1.
17) Octanoyl-CoA => trans-Oct-2-enoyl-CoA. Octanoyl-CoA + FAD <=> trans-Oct-2-enoyl-CoA + FADH2 (R03777, EC 1.3.3.6, 1.3.8.7, 1.3.8.8). Catalysed by acyl-CoA oxidase: acox1, acox3; acyl-CoA dehydrogenase: acadm; long-chain-acyl-CoA dehydrogenase: 137022600, 137023124.
18) trans-Oct-2-enoyl-CoA <=> (S)-3-Hydroxyoctanoyl-CoA. (S)-3-Hydroxyoctanoyl-CoA <=> trans-Oct-2-enoyl-CoA + H2O (R04746, EC 4.2.1.17). Catalysed by enoyl-CoA hydratase: echs1; enoyl-CoA hydratase / 3-hydroxyacyl-CoA dehydrogenase / 3,2-trans-enoyl-CoA isomerase: ehhadh; enoyl-CoA hydratase / long-chain 3-hydroxyacyl-CoA dehydrogenase: hadhab, hadhaa.
19) (S)-3-Hydroxyoctanoyl-CoA <=> 3-Oxooctanoyl-CoA. (S)-3-Hydroxyoctanoyl-CoA + NAD+ <=> 3-Oxooctanoyl-CoA + NADH + H+ (R04745, EC 1.1.1.211, 1.1.1.35). Catalysed by 3-hydroxyacyl-CoA dehydrogenase: hadh; enoyl-CoA hydratase / 3-hydroxyacyl-CoA dehydrogenase / 3,2-trans-enoyl-CoA isomerase: ehhadh; enoyl-CoA hydratase / long-chain 3-hydroxyacyl-CoA dehydrogenase: hadhab, hadhaa.
20) 3-Oxooctanoyl-CoA <=> Hexanoyl-CoA + Acetyl-CoA. Hexanoyl-CoA + Acetyl-CoA <=> CoA + 3-Oxooctanoyl-CoA (R04747, EC 2.3.1.16). Catalysed by acetyl-CoA acyltransferase 2: acaa2; acetyl-CoA acyltransferase: hadhb; acetyl-CoA acyltransferase 1: acaa1.
21) Hexanoyl-CoA => trans-Hex-2-enoyl-CoA. Hexanoyl-CoA + FAD <=> trans-Hex-2-enoyl-CoA + FADH2 (R04751, EC 1.3.3.6, 1.3.8.1, 1.3.8.5, 1.3.8.7, 1.3.8.8). Catalysed by acyl-CoA oxidase: acox1, acox3; butyryl-CoA dehydrogenase: acads (137029432); acyl-CoA dehydrogenase: acadm; long-chain-acyl-CoA dehydrogenase: 137022600, 137023124; short-chain 2-methylacyl-CoA dehydrogenase: acadsb (137007317).
22) trans-Hex-2-enoyl-CoA <=> (S)-Hydroxyhexanoyl-CoA. (S)-Hydroxyhexanoyl-CoA <=> trans-Hex-2-enoyl-CoA + H2O (R04749, EC 4.2.1.17). Catalysed by enoyl-CoA hydratase: echs1; enoyl-CoA hydratase / 3-hydroxyacyl-CoA dehydrogenase / 3,2-trans-enoyl-CoA isomerase: ehhadh; enoyl-CoA hydratase / long-chain 3-hydroxyacyl-CoA dehydrogenase: hadhab, hadhaa.
23) (S)-Hydroxyhexanoyl-CoA <=> 3-Oxohexanoyl-CoA. (S)-Hydroxyhexanoyl-CoA + NAD+ <=> 3-Oxohexanoyl-CoA + NADH + H+ (R04748, EC 1.1.1.211, 1.1.1.35). Catalysed by 3-hydroxyacyl-CoA dehydrogenase: hadh; enoyl-CoA hydratase / 3-hydroxyacyl-CoA dehydrogenase / 3,2-trans-enoyl-CoA isomerase: ehhadh; enoyl-CoA hydratase / long-chain 3-hydroxyacyl-CoA dehydrogenase: hadhab, hadhaa.
